One subsystem of AGORA 1.03 Bacteroides fragilis 3_1_12, a genome-scale metabolic model of Bacteroides fragilis 3_1_12: 117 reactions and 19 genes.

reaction | equation | compartment | EC | gene rule | PMID
2-methylpropionyl-ACPmalonyl-[acyl-carrier-protein] C-acyltransferase (decarboxylating) | 2-methylpropionyl-ACP,isobutyryl-ACP + proton + Malonyl-[acyl-carrier protein] → 4-methyl-3-oxo-pentanoyl-ACP + acyl carrier protein + carbon dioxide | cytosol | - | (457424.5.peg.1727 and 457424.5.peg.1729 and 457424.5.peg.2758) or (457424.5.peg.2758 and 457424.5.peg.3186) or (457424.5.peg.2758 and 457424.5.peg.3673 and 457424.5.peg.3674) or (457424.5.peg.2758 and 457424.5.peg.4264) | -
4-methyl-3-oxo-pentanoyl-ACPNADP+ oxidoreductase | 4-methyl-3-oxo-pentanoyl-ACP + proton + Nicotinamide adenine dinucleotide phosphate - reduced ⇌ 4-methyl-3-hydroxy-pentanoyl-ACP + Nicotinamide adenine dinucleotide phosphate | cytosol | - | 457424.5.peg.1728 or 457424.5.peg.2215 or 457424.5.peg.4487 or 457424.5.peg.4626 | -
4-methyl-3-hydroxy-pentanoyl-ACP hydro-lyase | 4-methyl-3-hydroxy-pentanoyl-ACP → 4-methyl-trans-pent-2-enoyl-ACP + Water | cytosol | - | 457424.5.peg.1805 | -
4-methyl-trans-pent-2-enoyl-ACPNAD+ oxidoreductase (A-specific) | 4-methyl-trans-pent-2-enoyl-ACP + proton + Nicotinamide adenine dinucleotide - reduced → 4-methyl-pentanoyl-ACP + Nicotinamide adenine dinucleotide | cytosol | - | 457424.5.peg.1869 | -
4-methyl-pentanoyl-ACPmalonyl-[acyl-carrier-protein] C-acyltransferase (decarboxylating) | 4-methyl-pentanoyl-ACP + proton + Malonyl-[acyl-carrier protein] → 6-methyl-3-oxo-heptanoyl-ACP + acyl carrier protein + carbon dioxide | cytosol | - | (457424.5.peg.1727 and 457424.5.peg.1729 and 457424.5.peg.2758) or (457424.5.peg.2758 and 457424.5.peg.3186) or (457424.5.peg.2758 and 457424.5.peg.3673 and 457424.5.peg.3674) or (457424.5.peg.2758 and 457424.5.peg.4264) | -
6-methyl-3-oxo-heptanoyl-ACPNADP+ oxidoreductase | 6-methyl-3-oxo-heptanoyl-ACP + proton + Nicotinamide adenine dinucleotide phosphate - reduced ⇌ 6-methyl-3-hydroxy-heptanoyl-ACP + Nicotinamide adenine dinucleotide phosphate | cytosol | - | 457424.5.peg.1728 or 457424.5.peg.2215 or 457424.5.peg.4487 or 457424.5.peg.4626 | -
6-methyl-3-hydroxy-heptanoyl-ACP hydro-lyase | 6-methyl-3-hydroxy-heptanoyl-ACP → 6-methyl-trans-hept-2-enoyl-ACP + Water | cytosol | - | 457424.5.peg.1805 | -
6-methyl-trans-hept-2-enoyl-ACPNAD+ oxidoreductase (A-specific) | 6-methyl-trans-hept-2-enoyl-ACP + proton + Nicotinamide adenine dinucleotide - reduced → 6-methyl-heptanoyl-ACP + Nicotinamide adenine dinucleotide | cytosol | - | 457424.5.peg.1869 | -
6-methyl-heptanoyl-ACPmalonyl-[acyl-carrier-protein] C-acyltransferase (decarboxylating) | 6-methyl-heptanoyl-ACP + proton + Malonyl-[acyl-carrier protein] → 8-methyl-3-oxo-nonanoyl-ACP + acyl carrier protein + carbon dioxide | cytosol | - | (457424.5.peg.1727 and 457424.5.peg.1729 and 457424.5.peg.2758) or (457424.5.peg.2758 and 457424.5.peg.3186) or (457424.5.peg.2758 and 457424.5.peg.3673 and 457424.5.peg.3674) or (457424.5.peg.2758 and 457424.5.peg.4264) | -
8-methyl-3-oxo-nonanoyl-ACPNADP+ oxidoreductase | 8-methyl-3-oxo-nonanoyl-ACP + proton + Nicotinamide adenine dinucleotide phosphate - reduced ⇌ 8-methyl-3-hydroxy-nonanoyl-ACP + Nicotinamide adenine dinucleotide phosphate | cytosol | - | 457424.5.peg.1728 or 457424.5.peg.2215 or 457424.5.peg.4487 or 457424.5.peg.4626 | -
8-methyl-3-hydroxy-nonanoyl-ACP hydro-lyase | 8-methyl-3-hydroxy-nonanoyl-ACP → 8-methyl-trans-non-2-enoyl-ACP + Water | cytosol | - | 457424.5.peg.1805 | -
8-methyl-trans-non-2-enoyl-ACPNAD+ oxidoreductase (A-specific) | 8-methyl-trans-non-2-enoyl-ACP + proton + Nicotinamide adenine dinucleotide - reduced → 8-methyl-nonanoyl-ACP + Nicotinamide adenine dinucleotide | cytosol | - | 457424.5.peg.1869 | -
8-methyl-nonanoyl-ACPmalonyl-[acyl-carrier-protein] C-acyltransferase (decarboxylating) | 8-methyl-nonanoyl-ACP + proton + Malonyl-[acyl-carrier protein] → 10-methyl-3-oxo-undecanoyl-ACP + acyl carrier protein + carbon dioxide | cytosol | - | (457424.5.peg.1727 and 457424.5.peg.1729 and 457424.5.peg.2758) or (457424.5.peg.2758 and 457424.5.peg.3186) or (457424.5.peg.2758 and 457424.5.peg.3673 and 457424.5.peg.3674) or (457424.5.peg.2758 and 457424.5.peg.4264) | -
10-methyl-3-oxo-undecanoyl-ACPNADP+ oxidoreductase | 10-methyl-3-oxo-undecanoyl-ACP + proton + Nicotinamide adenine dinucleotide phosphate - reduced ⇌ 10-methyl-3-hydroxy-undecanoyl-ACP + Nicotinamide adenine dinucleotide phosphate | cytosol | - | 457424.5.peg.1728 or 457424.5.peg.2215 or 457424.5.peg.4487 or 457424.5.peg.4626 | -
10-methyl-3-hydroxy-undecanoyl-ACP hydro-lyase | 10-methyl-3-hydroxy-undecanoyl-ACP → 10-methyl-trans-undec-2-enoyl-ACP + Water | cytosol | - | 457424.5.peg.1805 | -
10-methyl-trans-undec-2-enoyl-ACPNAD+ oxidoreductase (A-specific) | 10-methyl-trans-undec-2-enoyl-ACP + proton + Nicotinamide adenine dinucleotide - reduced → 10-methyl-undecanoyl-ACP + Nicotinamide adenine dinucleotide | cytosol | - | 457424.5.peg.1869 | -
10-methyl-undecanoyl-ACPmalonyl-[acyl-carrier-protein] C-acyltransferase (decarboxylating) | 10-methyl-undecanoyl-ACP + proton + Malonyl-[acyl-carrier protein] → 12-methyl-3-oxo-tridecanoyl-ACP + acyl carrier protein + carbon dioxide | cytosol | - | (457424.5.peg.1727 and 457424.5.peg.1729 and 457424.5.peg.2758) or (457424.5.peg.2758 and 457424.5.peg.3186) or (457424.5.peg.2758 and 457424.5.peg.3673 and 457424.5.peg.3674) or (457424.5.peg.2758 and 457424.5.peg.4264) | -
12-methyl-3-oxo-tridecanoyl-ACPNADP+ oxidoreductase | 12-methyl-3-oxo-tridecanoyl-ACP + proton + Nicotinamide adenine dinucleotide phosphate - reduced ⇌ 12-methyl-3-hydroxy-tridecanoyl-ACP + Nicotinamide adenine dinucleotide phosphate | cytosol | - | 457424.5.peg.1728 or 457424.5.peg.2215 or 457424.5.peg.4487 or 457424.5.peg.4626 | -
12-methyl-3-hydroxy-tridecanoyl-ACP hydro-lyase | 12-methyl-3-hydroxy-tridecanoyl-ACP → 12-methyl-trans-tridec-2-enoyl-ACP + Water | cytosol | - | 457424.5.peg.1805 | -
12-methyl-trans-tridec-2-enoyl-ACPNAD+ oxidoreductase (A-specific) | 12-methyl-trans-tridec-2-enoyl-ACP + proton + Nicotinamide adenine dinucleotide - reduced → 12-methyl-tridecanoyl-ACP + Nicotinamide adenine dinucleotide | cytosol | - | 457424.5.peg.1869 | -
12-methyl-tridecanoyl-ACPmalonyl-[acyl-carrier-protein] C-acyltransferase (decarboxylating) | 12-methyl-tridecanoyl-ACP + proton + Malonyl-[acyl-carrier protein] → 14-methyl-3-oxo-pentadecanoyl-ACP + acyl carrier protein + carbon dioxide | cytosol | - | (457424.5.peg.1727 and 457424.5.peg.1729 and 457424.5.peg.2758) or (457424.5.peg.2758 and 457424.5.peg.3186) or (457424.5.peg.2758 and 457424.5.peg.3673 and 457424.5.peg.3674) or (457424.5.peg.2758 and 457424.5.peg.4264) | -
14-methyl-3-oxo-pentadecanoyl-ACPNADP+ oxidoreductase | 14-methyl-3-oxo-pentadecanoyl-ACP + proton + Nicotinamide adenine dinucleotide phosphate - reduced ⇌ 14-methyl-3-hydroxy-pentadecanoyl-ACP + Nicotinamide adenine dinucleotide phosphate | cytosol | - | 457424.5.peg.1728 or 457424.5.peg.2215 or 457424.5.peg.4487 or 457424.5.peg.4626 | -
14-methyl-3-hydroxy-pentadecanoyl-ACP hydro-lyase | 14-methyl-3-hydroxy-pentadecanoyl-ACP → 14-methyl-trans-pentadec-2-enoyl-ACP + Water | cytosol | - | 457424.5.peg.1805 | -
14-methyl-trans-pentadec-2-enoyl-ACPNAD+ oxidoreductase (A-specific) | 14-methyl-trans-pentadec-2-enoyl-ACP + proton + Nicotinamide adenine dinucleotide - reduced → 14-methyl-pentadecanoyl-ACP + Nicotinamide adenine dinucleotide | cytosol | - | 457424.5.peg.1869 | -
acyl-[acyl-carrier-protein] synthetase  (n-C12:0) | acyl carrier protein + ATP + laurate → AMP + Dodecanoyl-ACP (n-C12:0ACP) + Diphosphate | cytosol | 6.2.1. | - | -
3-oxoacyl-[acyl-carrier-protein] synthase (n-C14:0) | Dodecanoyl-ACP (n-C12:0ACP) + proton + Malonyl-[acyl-carrier protein] → 3-Oxotetradecanoyl-[acyl-carrier protein] + acyl carrier protein + carbon dioxide | cytosol | 2.3.1.86 | (457424.5.peg.1727 and 457424.5.peg.1729 and 457424.5.peg.2758) or (457424.5.peg.2758 and 457424.5.peg.3186) or (457424.5.peg.2758 and 457424.5.peg.3673 and 457424.5.peg.3674) or (457424.5.peg.2758 and 457424.5.peg.4264) | -
3-oxoacyl-[acyl-carrier-protein] reductase (n-C14:0) | 3-Oxotetradecanoyl-[acyl-carrier protein] + proton + Nicotinamide adenine dinucleotide phosphate - reduced ⇌ (R)-3-Hydroxytetradecanoyl-[acyl-carrier protein] + Nicotinamide adenine dinucleotide phosphate | cytosol | 1.1.1.100, 2.3.1.-, 2.3.1.85 | 457424.5.peg.1728 or 457424.5.peg.2215 or 457424.5.peg.4487 or 457424.5.peg.4626 | -
3-hydroxyacyl-[acyl-carrier-protein] dehydratase (n-C14:0) | (R)-3-Hydroxytetradecanoyl-[acyl-carrier protein] → Water + trans-Tetradec-2-enoyl-[acyl-carrier protein] | cytosol | 2.3.1.-, 2.3.1.85, 2.3.1.86 | 457424.5.peg.1805 | -
enoyl-[acyl-carrier-protein] reductase (NADH) (n-C14:0) | proton + Nicotinamide adenine dinucleotide - reduced + trans-Tetradec-2-enoyl-[acyl-carrier protein] → Myristoyl-ACP (n-C14:0ACP) + Nicotinamide adenine dinucleotide | cytosol | 2.3.1.- | 457424.5.peg.1869 | -
3-oxoacyl-[acyl-carrier-protein] synthase (n-C16:0) | proton + Malonyl-[acyl-carrier protein] + Myristoyl-ACP (n-C14:0ACP) → 3-Oxohexadecanoyl-[acyl-carrier protein] + acyl carrier protein + carbon dioxide | cytosol | 2.3.1.86 | (457424.5.peg.1727 and 457424.5.peg.1729 and 457424.5.peg.2758) or (457424.5.peg.2758 and 457424.5.peg.3186) or (457424.5.peg.2758 and 457424.5.peg.3673 and 457424.5.peg.3674) or (457424.5.peg.2758 and 457424.5.peg.4264) | -
3-oxoacyl-[acyl-carrier-protein] reductase (n-C16:0) | 3-Oxohexadecanoyl-[acyl-carrier protein] + proton + Nicotinamide adenine dinucleotide phosphate - reduced ⇌ R-3-hydroxypalmitoyl-[acyl-carrier protein] + Nicotinamide adenine dinucleotide phosphate | cytosol | 1.1.1.100, 2.3.1.-, 2.3.1.85 | 457424.5.peg.1728 or 457424.5.peg.2215 or 457424.5.peg.4487 or 457424.5.peg.4626 | -
3-hydroxyacyl-[acyl-carrier-protein] dehydratase (n-C16:0) | R-3-hydroxypalmitoyl-[acyl-carrier protein] → Water + trans-Hexadec-2-enoyl-[acyl-carrier protein] | cytosol | 2.3.1.-, 2.3.1.85, 2.3.1.86 | 457424.5.peg.1805 | -
enoyl-[acyl-carrier-protein] reductase (NADH) (n-C16:0) | proton + Nicotinamide adenine dinucleotide - reduced + trans-Hexadec-2-enoyl-[acyl-carrier protein] → Nicotinamide adenine dinucleotide + Palmitoyl-ACP (n-C16:0ACP) | cytosol | 1.3.1.9 | 457424.5.peg.1869 | -
3-oxoacyl-[acyl-carrier-protein] synthase (n-C18:0) | proton + Malonyl-[acyl-carrier protein] + Palmitoyl-ACP (n-C16:0ACP) → 3-Oxooctadecanoyl-[acyl-carrier protein] + acyl carrier protein + carbon dioxide | cytosol | 2.3.1.41 | (457424.5.peg.1727 and 457424.5.peg.1729 and 457424.5.peg.2758) or (457424.5.peg.2758 and 457424.5.peg.3186) or (457424.5.peg.2758 and 457424.5.peg.3673 and 457424.5.peg.3674) or (457424.5.peg.2758 and 457424.5.peg.4264) | -
3-oxoacyl-[acyl-carrier-protein] reductase (n-C18:0) | 3-Oxooctadecanoyl-[acyl-carrier protein] + proton + Nicotinamide adenine dinucleotide phosphate - reduced ⇌ (R)-3-Hydroxyoctadecanoyl-[acyl-carrier protein] + Nicotinamide adenine dinucleotide phosphate | cytosol | 1.1.1.100 | 457424.5.peg.1728 or 457424.5.peg.2215 or 457424.5.peg.4487 or 457424.5.peg.4626 | -
3-hydroxyacyl-[acyl-carrier-protein] dehydratase (n-C18:0) | (R)-3-Hydroxyoctadecanoyl-[acyl-carrier protein] → Water + trans-octadec-2-enoyl-[acyl-carrier protein] | cytosol | 2.3.1.-, 4.2.1.-, 4.2.1.61 | 457424.5.peg.1805 | -
enoyl-[acyl-carrier-protein] reductase (NADH) (n-C18:0) | proton + Nicotinamide adenine dinucleotide - reduced + trans-octadec-2-enoyl-[acyl-carrier protein] → Nicotinamide adenine dinucleotide + Octadecanoyl-ACP (n-C18:0ACP) | cytosol | 1.3.1.9 | 457424.5.peg.1869 | -
3-hydroxy-palmetoyl-ACP synthesis | 2 proton + Malonyl-[acyl-carrier protein] + Myristoyl-ACP (n-C14:0ACP) + Nicotinamide adenine dinucleotide phosphate - reduced → R-3-hydroxypalmitoyl-[acyl-carrier protein] + acyl carrier protein + carbon dioxide + Nicotinamide adenine dinucleotide phosphate | cytosol | - | - | -
3-methylbutanoyl-ACPmalonyl-[acyl-carrier-protein] C-acyltransferase (decarboxylating) | 3-methylbutanoyl-ACP,isovaleryl-ACP + proton + Malonyl-[acyl-carrier protein] → 5-methyl-3-oxo-hexanoyl-ACP + acyl carrier protein + carbon dioxide | cytosol | - | (457424.5.peg.1727 and 457424.5.peg.1729 and 457424.5.peg.2758) or (457424.5.peg.2758 and 457424.5.peg.3186) or (457424.5.peg.2758 and 457424.5.peg.3673 and 457424.5.peg.3674) or (457424.5.peg.2758 and 457424.5.peg.4264) | -
5-methyl-3-oxo-hexanoyl-ACPNADP+ oxidoreductase | 5-methyl-3-oxo-hexanoyl-ACP + proton + Nicotinamide adenine dinucleotide phosphate - reduced ⇌ 5-methyl-3-hydroxy-hexanoyl-ACP + Nicotinamide adenine dinucleotide phosphate | cytosol | - | 457424.5.peg.1728 or 457424.5.peg.2215 or 457424.5.peg.4487 or 457424.5.peg.4626 | -
5-methyl-3-hydroxy-hexanoyl-ACP hydro-lyase | 5-methyl-3-hydroxy-hexanoyl-ACP → 5-methyl-trans-hex-2-enoyl-ACP + Water | cytosol | - | 457424.5.peg.1805 | -
5-methyl-trans-hex-2-enoyl-ACPNAD+ oxidoreductase (A-specific) | 5-methyl-trans-hex-2-enoyl-ACP + proton + Nicotinamide adenine dinucleotide - reduced → 5-methyl-hexanoyl-ACP + Nicotinamide adenine dinucleotide | cytosol | - | 457424.5.peg.1869 | -
5-methyl-hexanoyl-ACPmalonyl-[acyl-carrier-protein] C-acyltransferase (decarboxylating) | 5-methyl-hexanoyl-ACP + proton + Malonyl-[acyl-carrier protein] → 7-methyl-3-oxo-octanoyl-ACP + acyl carrier protein + carbon dioxide | cytosol | - | (457424.5.peg.1727 and 457424.5.peg.1729 and 457424.5.peg.2758) or (457424.5.peg.2758 and 457424.5.peg.3186) or (457424.5.peg.2758 and 457424.5.peg.3673 and 457424.5.peg.3674) or (457424.5.peg.2758 and 457424.5.peg.4264) | -
7-methyl-3-oxo-octanoyl-ACPNADP+ oxidoreductase | 7-methyl-3-oxo-octanoyl-ACP + proton + Nicotinamide adenine dinucleotide phosphate - reduced ⇌ 7-methyl-3-hydroxy-octanoyl-ACP + Nicotinamide adenine dinucleotide phosphate | cytosol | - | 457424.5.peg.1728 or 457424.5.peg.2215 or 457424.5.peg.4487 or 457424.5.peg.4626 | -
7-methyl-3-hydroxy-octanoyl-ACP hydro-lyase | 7-methyl-3-hydroxy-octanoyl-ACP → 7-methyl-trans-oct-2-enoyl-ACP + Water | cytosol | - | 457424.5.peg.1805 | -
7-methyl-trans-oct-2-enoyl-ACPNAD+ oxidoreductase (A-specific) | 7-methyl-trans-oct-2-enoyl-ACP + proton + Nicotinamide adenine dinucleotide - reduced → 7-methyl-octanoyl-ACP + Nicotinamide adenine dinucleotide | cytosol | - | 457424.5.peg.1869 | -
7-methyl-octanoyl-ACPmalonyl-[acyl-carrier-protein] C-acyltransferase (decarboxylating) | 7-methyl-octanoyl-ACP + proton + Malonyl-[acyl-carrier protein] → 9-methyl-3-oxo-decanoyl-ACP + acyl carrier protein + carbon dioxide | cytosol | - | (457424.5.peg.1727 and 457424.5.peg.1729 and 457424.5.peg.2758) or (457424.5.peg.2758 and 457424.5.peg.3186) or (457424.5.peg.2758 and 457424.5.peg.3673 and 457424.5.peg.3674) or (457424.5.peg.2758 and 457424.5.peg.4264) | -
9-methyl-3-oxo-decanoyl-ACPNADP+ oxidoreductase | 9-methyl-3-oxo-decanoyl-ACP + proton + Nicotinamide adenine dinucleotide phosphate - reduced ⇌ 9-methyl-3-hydroxy-decanoyl-ACP + Nicotinamide adenine dinucleotide phosphate | cytosol | - | 457424.5.peg.1728 or 457424.5.peg.2215 or 457424.5.peg.4487 or 457424.5.peg.4626 | -
9-methyl-3-hydroxy-decanoyl-ACP hydro-lyase | 9-methyl-3-hydroxy-decanoyl-ACP → 9-methyl-trans-dec-2-enoyl-ACP + Water | cytosol | - | 457424.5.peg.1805 | -
9-methyl-trans-dec-2-enoyl-ACPNAD+ oxidoreductase (A-specific) | 9-methyl-trans-dec-2-enoyl-ACP + proton + Nicotinamide adenine dinucleotide - reduced → 9-methyl-decanoyl-ACP + Nicotinamide adenine dinucleotide | cytosol | - | 457424.5.peg.1869 | -
9-methyl-decanoyl-ACPmalonyl-[acyl-carrier-protein] C-acyltransferase (decarboxylating) | 9-methyl-decanoyl-ACP + proton + Malonyl-[acyl-carrier protein] → 11-methyl-3-oxo-dodecanoyl-ACP + acyl carrier protein + carbon dioxide | cytosol | - | (457424.5.peg.1727 and 457424.5.peg.1729 and 457424.5.peg.2758) or (457424.5.peg.2758 and 457424.5.peg.3186) or (457424.5.peg.2758 and 457424.5.peg.3673 and 457424.5.peg.3674) or (457424.5.peg.2758 and 457424.5.peg.4264) | -
11-methyl-3-oxo-dodecanoyl-ACPNADP+ oxidoreductase | 11-methyl-3-oxo-dodecanoyl-ACP + proton + Nicotinamide adenine dinucleotide phosphate - reduced ⇌ 11-methyl-3-hydroxy-dodecanoyl-ACP + Nicotinamide adenine dinucleotide phosphate | cytosol | - | 457424.5.peg.1728 or 457424.5.peg.2215 or 457424.5.peg.4487 or 457424.5.peg.4626 | -
11-methyl-3-hydroxy-dodecanoyl-ACP hydro-lyase | 11-methyl-3-hydroxy-dodecanoyl-ACP → 11-methyl-trans-dodec-2-enoyl-ACP + Water | cytosol | - | 457424.5.peg.1805 | -
11-methyl-trans-dodec-2-enoyl-ACPNAD+ oxidoreductase (A-specific) | 11-methyl-trans-dodec-2-enoyl-ACP + proton + Nicotinamide adenine dinucleotide - reduced → 11-methyl-dodecanoyl-ACP + Nicotinamide adenine dinucleotide | cytosol | - | 457424.5.peg.1869 | -
11-methyl-dodecanoyl-ACPmalonyl-[acyl-carrier-protein] C-acyltransferase (decarboxylating) | 11-methyl-dodecanoyl-ACP + proton + Malonyl-[acyl-carrier protein] → 13-methyl-3-oxo-tetra-decanoyl-ACP + acyl carrier protein + carbon dioxide | cytosol | - | (457424.5.peg.1727 and 457424.5.peg.1729 and 457424.5.peg.2758) or (457424.5.peg.2758 and 457424.5.peg.3186) or (457424.5.peg.2758 and 457424.5.peg.3673 and 457424.5.peg.3674) or (457424.5.peg.2758 and 457424.5.peg.4264) | -
13-methyl-3-oxo-tetra-decanoyl-ACPNADP+ oxidoreductase | 13-methyl-3-oxo-tetra-decanoyl-ACP + proton + Nicotinamide adenine dinucleotide phosphate - reduced ⇌ 13-methyl-3-hydroxy-tetra-decanoyl-ACP + Nicotinamide adenine dinucleotide phosphate | cytosol | - | 457424.5.peg.1728 or 457424.5.peg.2215 or 457424.5.peg.4487 or 457424.5.peg.4626 | -
13-methyl-3-hydroxy-tetra-decanoyl-ACP hydro-lyase | 13-methyl-3-hydroxy-tetra-decanoyl-ACP → 13-methyl-trans-tetra-dec-2-enoyl-ACP + Water | cytosol | - | 457424.5.peg.1805 | -
13-methyl-trans-tetra-dec-2-enoyl-ACPNAD+ oxidoreductase (A-specific) | 13-methyl-trans-tetra-dec-2-enoyl-ACP + proton + Nicotinamide adenine dinucleotide - reduced → 13-methyl-tetra-decanoyl-ACP + Nicotinamide adenine dinucleotide | cytosol | - | 457424.5.peg.1869 | -
13-methyl-tetra-decanoyl-ACPmalonyl-[acyl-carrier-protein] C-acyltransferase (decarboxylating) | 13-methyl-tetra-decanoyl-ACP + proton + Malonyl-[acyl-carrier protein] → 15-methyl-3-oxo-hexa-decanoyl-ACP + acyl carrier protein + carbon dioxide | cytosol | - | (457424.5.peg.1727 and 457424.5.peg.1729 and 457424.5.peg.2758) or (457424.5.peg.2758 and 457424.5.peg.3186) or (457424.5.peg.2758 and 457424.5.peg.3673 and 457424.5.peg.3674) or (457424.5.peg.2758 and 457424.5.peg.4264) | -
15-methyl-3-oxo-hexa-decanoyl-ACPNADP+ oxidoreductase | 15-methyl-3-oxo-hexa-decanoyl-ACP + proton + Nicotinamide adenine dinucleotide phosphate - reduced ⇌ 15-methyl-3-hydroxy-hexa-decanoyl-ACP + Nicotinamide adenine dinucleotide phosphate | cytosol | - | 457424.5.peg.1728 or 457424.5.peg.2215 or 457424.5.peg.4487 or 457424.5.peg.4626 | -
15-methyl-3-hydroxy-hexa-decanoyl-ACP hydro-lyase | 15-methyl-3-hydroxy-hexa-decanoyl-ACP → 15-methyl-trans-hexa-dec-2-enoyl-ACP + Water | cytosol | - | 457424.5.peg.1805 | -
15-methyl-trans-hexa-dec-2-enoyl-ACPNAD+ oxidoreductase (A-specific) | 15-methyl-trans-hexa-dec-2-enoyl-ACP + proton + Nicotinamide adenine dinucleotide - reduced → 15-methyl-hexa-decanoyl-ACP + Nicotinamide adenine dinucleotide | cytosol | - | 457424.5.peg.1869 | -
4-methyl-3-oxo-hexanoyl-ACPmalonyl-[acyl-carrier-protein] C-acyltransferase (decarboxylating) | 2-methylbutanoyl-ACP,2-methylbutyryl-ACP + proton + Malonyl-[acyl-carrier protein] → 4-methyl-3-oxo-hexanoyl-ACP + acyl carrier protein + carbon dioxide | cytosol | - | (457424.5.peg.1727 and 457424.5.peg.1729 and 457424.5.peg.2758) or (457424.5.peg.2758 and 457424.5.peg.3186) or (457424.5.peg.2758 and 457424.5.peg.3673 and 457424.5.peg.3674) or (457424.5.peg.2758 and 457424.5.peg.4264) | -
4-methyl-3-oxo-hexanoyl-ACPNADP+ oxidoreductase | 4-methyl-3-oxo-hexanoyl-ACP + proton + Nicotinamide adenine dinucleotide phosphate - reduced ⇌ 4-methyl-3-hydroxy-hexanoyl-ACP + Nicotinamide adenine dinucleotide phosphate | cytosol | - | 457424.5.peg.1728 or 457424.5.peg.2215 or 457424.5.peg.4487 or 457424.5.peg.4626 | -
4-methyl-3-hydroxy-hexanoyl-ACP hydro-lyase | 4-methyl-3-hydroxy-hexanoyl-ACP → 4-methyl-trans-hex-2-enoyl-ACP + Water | cytosol | - | 457424.5.peg.1805 | -
4-methyl-trans-hex-2-enoyl-ACPNAD+ oxidoreductase (A-specific) | 4-methyl-trans-hex-2-enoyl-ACP + proton + Nicotinamide adenine dinucleotide - reduced → 4-methyl-hexanoyl-ACP + Nicotinamide adenine dinucleotide | cytosol | - | 457424.5.peg.1869 | -
4-methyl-hexanoyl-ACPmalonyl-[acyl-carrier-protein] C-acyltransferase (decarboxylating) | 4-methyl-hexanoyl-ACP + proton + Malonyl-[acyl-carrier protein] → 6-methyl-3-oxo-octanoyl-ACP + acyl carrier protein + carbon dioxide | cytosol | - | (457424.5.peg.1727 and 457424.5.peg.1729 and 457424.5.peg.2758) or (457424.5.peg.2758 and 457424.5.peg.3186) or (457424.5.peg.2758 and 457424.5.peg.3673 and 457424.5.peg.3674) or (457424.5.peg.2758 and 457424.5.peg.4264) | -
6-methyl-3-oxo-octanoyl-ACPNADP+ oxidoreductase | 6-methyl-3-oxo-octanoyl-ACP + proton + Nicotinamide adenine dinucleotide phosphate - reduced ⇌ 6-methyl-3-hydroxy-octanoyl-ACP + Nicotinamide adenine dinucleotide phosphate | cytosol | - | 457424.5.peg.1728 or 457424.5.peg.2215 or 457424.5.peg.4487 or 457424.5.peg.4626 | -
6-methyl-3-hydroxy-octanoyl-ACP hydro-lyase | 6-methyl-3-hydroxy-octanoyl-ACP → 6-methyl-trans-oct-2-enoyl-ACP + Water | cytosol | - | 457424.5.peg.1805 | -
6-methyl-trans-oct-2-enoyl-ACPNAD+ oxidoreductase (A-specific) | 6-methyl-trans-oct-2-enoyl-ACP + proton + Nicotinamide adenine dinucleotide - reduced → 6-methyl-octanoyl-ACP + Nicotinamide adenine dinucleotide | cytosol | - | 457424.5.peg.1869 | -
6-methyl-octanoyl-ACPmalonyl-[acyl-carrier-protein] C-acyltransferase (decarboxylating) | 6-methyl-octanoyl-ACP + proton + Malonyl-[acyl-carrier protein] → 8-methyl-3-oxo-decanoyl-ACP + acyl carrier protein + carbon dioxide | cytosol | - | (457424.5.peg.1727 and 457424.5.peg.1729 and 457424.5.peg.2758) or (457424.5.peg.2758 and 457424.5.peg.3186) or (457424.5.peg.2758 and 457424.5.peg.3673 and 457424.5.peg.3674) or (457424.5.peg.2758 and 457424.5.peg.4264) | -
8-methyl-3-oxo-decanoyl-ACPNADP+ oxidoreductase | 8-methyl-3-oxo-decanoyl-ACP + proton + Nicotinamide adenine dinucleotide phosphate - reduced ⇌ 8-methyl-3-hydroxy-decanoyl-ACP + Nicotinamide adenine dinucleotide phosphate | cytosol | - | 457424.5.peg.1728 or 457424.5.peg.2215 or 457424.5.peg.4487 or 457424.5.peg.4626 | -
8-methyl-3-hydroxy-decanoyl-ACP hydro-lyase | 8-methyl-3-hydroxy-decanoyl-ACP → 8-methyl-trans-dec-2-enoyl-ACP + Water | cytosol | - | 457424.5.peg.1805 | -
8-methyl-trans-dec-2-enoyl-ACPNAD+ oxidoreductase (A-specific) | 8-methyl-trans-dec-2-enoyl-ACP + proton + Nicotinamide adenine dinucleotide - reduced → 8-methyl-decanoyl-ACP + Nicotinamide adenine dinucleotide | cytosol | - | 457424.5.peg.1869 | -
8-methyl-decanoyl-ACPmalonyl-[acyl-carrier-protein] C-acyltransferase (decarboxylating) | 8-methyl-decanoyl-ACP + proton + Malonyl-[acyl-carrier protein] → 10-methyl-3-oxo-dodecanoyl-ACP + acyl carrier protein + carbon dioxide | cytosol | - | (457424.5.peg.1727 and 457424.5.peg.1729 and 457424.5.peg.2758) or (457424.5.peg.2758 and 457424.5.peg.3186) or (457424.5.peg.2758 and 457424.5.peg.3673 and 457424.5.peg.3674) or (457424.5.peg.2758 and 457424.5.peg.4264) | -
10-methyl-3-oxo-dodecanoyl-ACPNADP+ oxidoreductase | 10-methyl-3-oxo-dodecanoyl-ACP + proton + Nicotinamide adenine dinucleotide phosphate - reduced ⇌ 10-methyl-3-hydroxy-dodecanoyl-ACP + Nicotinamide adenine dinucleotide phosphate | cytosol | - | 457424.5.peg.1728 or 457424.5.peg.2215 or 457424.5.peg.4487 or 457424.5.peg.4626 | -
10-methyl-3-hydroxy-dodecanoyl-ACP hydro-lyase | 10-methyl-3-hydroxy-dodecanoyl-ACP → 10-methyl-trans-dodec-2-enoyl-ACP + Water | cytosol | - | 457424.5.peg.1805 | -
10-methyl-trans-dodec-2-enoyl-ACPNAD+ oxidoreductase (A-specific) | 10-methyl-trans-dodec-2-enoyl-ACP + proton + Nicotinamide adenine dinucleotide - reduced → 10-methyl-dodecanoyl-ACP + Nicotinamide adenine dinucleotide | cytosol | - | 457424.5.peg.1869 | -
10-methyl-dodecanoyl-ACPmalonyl-[acyl-carrier-protein] C-acyltransferase (decarboxylating) | 10-methyl-dodecanoyl-ACP + proton + Malonyl-[acyl-carrier protein] → 12-methyl-3-oxo-tetra-decanoyl-ACP + acyl carrier protein + carbon dioxide | cytosol | - | (457424.5.peg.1727 and 457424.5.peg.1729 and 457424.5.peg.2758) or (457424.5.peg.2758 and 457424.5.peg.3186) or (457424.5.peg.2758 and 457424.5.peg.3673 and 457424.5.peg.3674) or (457424.5.peg.2758 and 457424.5.peg.4264) | -
12-methyl-3-oxo-tetra-decanoyl-ACPNADP+ oxidoreductase | 12-methyl-3-oxo-tetra-decanoyl-ACP + proton + Nicotinamide adenine dinucleotide phosphate - reduced ⇌ 12-methyl-3-hydroxy-tetra-decanoyl-ACP + Nicotinamide adenine dinucleotide phosphate | cytosol | - | 457424.5.peg.1728 or 457424.5.peg.2215 or 457424.5.peg.4487 or 457424.5.peg.4626 | -
12-methyl-3-hydroxy-tetra-decanoyl-ACP hydro-lyase | 12-methyl-3-hydroxy-tetra-decanoyl-ACP → 12-methyl-trans-tetra-dec-2-enoyl-ACP + Water | cytosol | - | 457424.5.peg.1805 | -
12-methyl-trans-tetra-dec-2-enoyl-ACPNAD+ oxidoreductase (A-specific) | 12-methyl-trans-tetra-dec-2-enoyl-ACP + proton + Nicotinamide adenine dinucleotide - reduced → 12-methyl-tetra-decanoyl-ACP + Nicotinamide adenine dinucleotide | cytosol | - | 457424.5.peg.1869 | -
12-methyl-tetra-decanoyl-ACPmalonyl-[acyl-carrier-protein] C-acyltransferase (decarboxylating) | 12-methyl-tetra-decanoyl-ACP + proton + Malonyl-[acyl-carrier protein] → 14-methyl-3-oxo-hexa-decanoyl-ACP + acyl carrier protein + carbon dioxide | cytosol | - | (457424.5.peg.1727 and 457424.5.peg.1729 and 457424.5.peg.2758) or (457424.5.peg.2758 and 457424.5.peg.3186) or (457424.5.peg.2758 and 457424.5.peg.3673 and 457424.5.peg.3674) or (457424.5.peg.2758 and 457424.5.peg.4264) | -
14-methyl-3-oxo-hexa-decanoyl-ACPNADP+ oxidoreductase | 14-methyl-3-oxo-hexa-decanoyl-ACP + proton + Nicotinamide adenine dinucleotide phosphate - reduced ⇌ 14-methyl-3-hydroxy-hexa-decanoyl-ACP + Nicotinamide adenine dinucleotide phosphate | cytosol | - | 457424.5.peg.1728 or 457424.5.peg.2215 or 457424.5.peg.4487 or 457424.5.peg.4626 | -
14-methyl-3-hydroxy-hexa-decanoyl-ACP hydro-lyase | 14-methyl-3-hydroxy-hexa-decanoyl-ACP → 14-methyl-trans-hexa-dec-2-enoyl-ACP + Water | cytosol | - | 457424.5.peg.1805 | -
14-methyl-trans-hexa-dec-2-enoyl-ACPNAD+ oxidoreductase (A-specific) | 14-methyl-trans-hexa-dec-2-enoyl-ACP + proton + Nicotinamide adenine dinucleotide - reduced → 14-methyl-hexa-decanoyl-ACP + Nicotinamide adenine dinucleotide | cytosol | - | 457424.5.peg.1869 | -
fatty-acid--CoA ligase (tetradecanoate) | ATP + Coenzyme A + tetradecanoate (n-C14:0) ⇌ AMP + Diphosphate + Tetradecanoyl-CoA (n-C14:0CoA) | cytosol | - | 457424.5.peg.1150 or 457424.5.peg.2214 or 457424.5.peg.2587 or 457424.5.peg.3617 or 457424.5.peg.3993 or 457424.5.peg.462 | -
fatty-acid--CoA ligase (hexadecanoate) | ATP + Coenzyme A + Hexadecanoate (n-C16:0) ⇌ AMP + Palmitoyl-CoA (n-C16:0CoA) + Diphosphate | cytosol | 6.2.1.3 | 457424.5.peg.1150 or 457424.5.peg.2214 or 457424.5.peg.2587 or 457424.5.peg.3617 or 457424.5.peg.3993 or 457424.5.peg.462 | -
Fatty-Acid- Coenzyme A Ligase (Hexadecenoate) | ATP + Coenzyme A + Hexadecenoate (n-C16:1) ⇌ AMP + Hexadecenoyl-CoA (n-C16:1CoA) + Diphosphate | cytosol | - | 457424.5.peg.1150 or 457424.5.peg.2214 or 457424.5.peg.2587 or 457424.5.peg.3617 or 457424.5.peg.3993 or 457424.5.peg.462 | -
fatty-acid--CoA ligase (octadecanoate) | ATP + Coenzyme A + octadecanoate (n-C18:0) ⇌ AMP + Diphosphate + Stearoyl-CoA (n-C18:0CoA) | cytosol | 6.2.1.3 | 457424.5.peg.1150 or 457424.5.peg.2214 or 457424.5.peg.2587 or 457424.5.peg.3617 or 457424.5.peg.3993 or 457424.5.peg.462 | -
fatty-acid--CoA ligase (octadecenoate) | ATP + Coenzyme A + octadecenoate (n-C18:1) ⇌ AMP + Octadecenoyl-CoA (n-C18:1CoA) + Diphosphate | cytosol | - | 457424.5.peg.1150 or 457424.5.peg.2214 or 457424.5.peg.2587 or 457424.5.peg.3617 or 457424.5.peg.3993 or 457424.5.peg.462 | -
fatty-acid--CoA ligase (ANTEISO15) | ATP + Coenzyme A + Fatty acid (Anteiso-C15:0) ⇌ fa4coa,Anteiso-C15:0 CoA Anteisopentadecanoyl-CoA + AMP + Diphosphate | cytosol | - | 457424.5.peg.1150 or 457424.5.peg.2214 or 457424.5.peg.2587 or 457424.5.peg.3617 or 457424.5.peg.3993 or 457424.5.peg.462 | -
fatty-acid--CoA ligase (ANTEISO17) | ATP + Coenzyme A + Fatty acid (Anteiso-C17:0) ⇌ fa12coa,Anteiso-C17:0 CoA Anteisoheptadecanoyl-CoA + AMP + Diphosphate | cytosol | - | 457424.5.peg.1150 or 457424.5.peg.2214 or 457424.5.peg.2587 or 457424.5.peg.3617 or 457424.5.peg.3993 or 457424.5.peg.462 | -
fatty-acid--CoA ligase (ISO14) | ATP + Coenzyme A + Fatty acid (Iso-C14:0) ⇌ AMP + fa1coa,Iso-C14:0 CoA Isotetradecanoyl-CoA + Diphosphate | cytosol | - | 457424.5.peg.1150 or 457424.5.peg.2214 or 457424.5.peg.2587 or 457424.5.peg.3617 or 457424.5.peg.3993 or 457424.5.peg.462 | -
fatty-acid--CoA ligase (ISO15) | ATP + Coenzyme A + Fatty acid (Iso-C15:0) ⇌ AMP + fa3coa,Iso-C15:0 CoA Isopentadecanoyl-CoA + Diphosphate | cytosol | - | 457424.5.peg.1150 or 457424.5.peg.2214 or 457424.5.peg.2587 or 457424.5.peg.3617 or 457424.5.peg.3993 or 457424.5.peg.462 | -
fatty-acid--CoA ligase (ISO16) | ATP + Coenzyme A + Fatty acid (iso-C16:0) ⇌ AMP + fa6coa,Iso-C16:0 CoA Isohexadecanoyl-CoA + Diphosphate | cytosol | - | 457424.5.peg.1150 or 457424.5.peg.2214 or 457424.5.peg.2587 or 457424.5.peg.3617 or 457424.5.peg.3993 or 457424.5.peg.462 | -
fatty-acid--CoA ligase (ISO17) | ATP + Coenzyme A + Fatty acid (Iso-C17:0) ⇌ AMP + fa11coa, Iso-C17:0 CoA Isoheptadecanoyl-CoA + Diphosphate | cytosol | - | 457424.5.peg.1150 or 457424.5.peg.2214 or 457424.5.peg.2587 or 457424.5.peg.3617 or 457424.5.peg.3993 or 457424.5.peg.462 | -
beta-ketoacyl-ACP synthase | Acetyl-ACP + proton + Malonyl-[acyl-carrier protein] → acyl carrier protein + Acetoacetyl-ACP + carbon dioxide | cytosol | 2.3.1.-, 2.3.1.179, 2.3.1.180 | (457424.5.peg.1727 and 457424.5.peg.1729 and 457424.5.peg.2758) or (457424.5.peg.2758 and 457424.5.peg.3186) or (457424.5.peg.2758 and 457424.5.peg.3673 and 457424.5.peg.3674) or (457424.5.peg.2758 and 457424.5.peg.4264) | -
3-oxoacyl-[acyl-carrier-protein] reductase (n-C4:0) | Acetoacetyl-ACP + proton + Nicotinamide adenine dinucleotide phosphate - reduced ⇌ (3R)-3-Hydroxyacyl-[acyl-carrier protein] + Nicotinamide adenine dinucleotide phosphate | cytosol | 1.1.1.100 | 457424.5.peg.1728 or 457424.5.peg.2215 or 457424.5.peg.4487 or 457424.5.peg.4626 | -
3-hydroxyacyl-[acyl-carrier-protein] dehydratase (n-C4:0) | (3R)-3-Hydroxyacyl-[acyl-carrier protein] → But-2-enoyl-[acyl-carrier protein] + Water | cytosol | 4.2.1.58 | 457424.5.peg.1805 | -
enoyl-[acyl-carrier-protein] reductase (NADH) (n-C4:0) | But-2-enoyl-[acyl-carrier protein] + proton + Nicotinamide adenine dinucleotide - reduced → Butyryl-ACP (n-C4:0ACP) + Nicotinamide adenine dinucleotide | cytosol | 2.3.1.- | 457424.5.peg.1869 | -
3-oxoacyl-[acyl-carrier-protein] synthase (n-C6:0) | Butyryl-ACP (n-C4:0ACP) + proton + Malonyl-[acyl-carrier protein] → 3-Oxohexanoyl-[acyl-carrier protein] + acyl carrier protein + carbon dioxide | cytosol | 2.3.1.86 | (457424.5.peg.1727 and 457424.5.peg.1729 and 457424.5.peg.2758) or (457424.5.peg.2758 and 457424.5.peg.3186) or (457424.5.peg.2758 and 457424.5.peg.3673 and 457424.5.peg.3674) or (457424.5.peg.2758 and 457424.5.peg.4264) | -
3-oxoacyl-[acyl-carrier-protein] reductase (n-C6:0) | 3-Oxohexanoyl-[acyl-carrier protein] + proton + Nicotinamide adenine dinucleotide phosphate - reduced ⇌ (R)-3-Hydroxyhexanoyl-[acyl-carrier protein] + Nicotinamide adenine dinucleotide phosphate | cytosol | 1.1.1.100, 2.3.1.-, 2.3.1.85 | 457424.5.peg.1728 or 457424.5.peg.2215 or 457424.5.peg.4487 or 457424.5.peg.4626 | -
3-hydroxyacyl-[acyl-carrier-protein] dehydratase (n-C6:0) | (R)-3-Hydroxyhexanoyl-[acyl-carrier protein] → Water + trans-Hex-2-enoyl-[acyl-carrier protein] | cytosol | 2.3.1.-, 2.3.1.85, 2.3.1.86 | 457424.5.peg.1805 | -
enoyl-[acyl-carrier-protein] reductase (NADH) (n-C6:0) | proton + Nicotinamide adenine dinucleotide - reduced + trans-Hex-2-enoyl-[acyl-carrier protein] → Hexanoyl-ACP (n-C6:0ACP) + Nicotinamide adenine dinucleotide | cytosol | 2.3.1.- | 457424.5.peg.1869 | -
3-oxoacyl-[acyl-carrier-protein] synthase (n-C8:0) | proton + Hexanoyl-ACP (n-C6:0ACP) + Malonyl-[acyl-carrier protein] → 3-Oxooctanoyl-[acyl-carrier protein] + acyl carrier protein + carbon dioxide | cytosol | 2.3.1.86 | (457424.5.peg.1727 and 457424.5.peg.1729 and 457424.5.peg.2758) or (457424.5.peg.2758 and 457424.5.peg.3186) or (457424.5.peg.2758 and 457424.5.peg.3673 and 457424.5.peg.3674) or (457424.5.peg.2758 and 457424.5.peg.4264) | -
3-oxoacyl-[acyl-carrier-protein] reductase (n-C8:0) | 3-Oxooctanoyl-[acyl-carrier protein] + proton + Nicotinamide adenine dinucleotide phosphate - reduced ⇌ (R)-3-Hydroxyoctanoyl-[acyl-carrier protein] + Nicotinamide adenine dinucleotide phosphate | cytosol | 1.1.1.100, 2.3.1.-, 2.3.1.85 | 457424.5.peg.1728 or 457424.5.peg.2215 or 457424.5.peg.4487 or 457424.5.peg.4626 | -
3-hydroxyacyl-[acyl-carrier-protein] dehydratase (n-C8:0) | (R)-3-Hydroxyoctanoyl-[acyl-carrier protein] → Water + trans-Oct-2-enoyl-[acyl-carrier protein] | cytosol | 2.3.1.-, 2.3.1.85, 2.3.1.86 | 457424.5.peg.1805 | -
enoyl-[acyl-carrier-protein] reductase (NADH) (n-C8:0) | proton + Nicotinamide adenine dinucleotide - reduced + trans-Oct-2-enoyl-[acyl-carrier protein] → Nicotinamide adenine dinucleotide + Octanoyl-ACP (n-C8:0ACP) | cytosol | 2.3.1.- | 457424.5.peg.1869 | -
3-oxoacyl-[acyl-carrier-protein] synthase (n-C10:0) | proton + Malonyl-[acyl-carrier protein] + Octanoyl-ACP (n-C8:0ACP) → 3-Oxodecanoyl-[acyl-carrier protein] + acyl carrier protein + carbon dioxide | cytosol | 2.3.1.86 | (457424.5.peg.1727 and 457424.5.peg.1729 and 457424.5.peg.2758) or (457424.5.peg.2758 and 457424.5.peg.3186) or (457424.5.peg.2758 and 457424.5.peg.3673 and 457424.5.peg.3674) or (457424.5.peg.2758 and 457424.5.peg.4264) | -
3-oxoacyl-[acyl-carrier-protein] reductase (n-C10:0) | 3-Oxodecanoyl-[acyl-carrier protein] + proton + Nicotinamide adenine dinucleotide phosphate - reduced ⇌ (R)-3-Hydroxydecanoyl-[acyl-carrier protein] + Nicotinamide adenine dinucleotide phosphate | cytosol | 1.1.1.100, 2.3.1.-, 2.3.1.85 | 457424.5.peg.1728 or 457424.5.peg.2215 or 457424.5.peg.4487 or 457424.5.peg.4626 | -
3-hydroxyacyl-[acyl-carrier-protein] dehydratase (n-C10:0) | (R)-3-Hydroxydecanoyl-[acyl-carrier protein] → Water + trans-Dec-2-enoyl-[acyl-carrier protein] | cytosol | 2.3.1.-, 2.3.1.85, 2.3.1.86 | 457424.5.peg.1805 | -
enoyl-[acyl-carrier-protein] reductase (NADH) (n-C10:0) | proton + Nicotinamide adenine dinucleotide - reduced + trans-Dec-2-enoyl-[acyl-carrier protein] → Decanoyl-ACP (n-C10:0ACP) + Nicotinamide adenine dinucleotide | cytosol | 2.3.1.- | 457424.5.peg.1869 | -
3-oxoacyl-[acyl-carrier-protein] synthase (n-C12:0) | Decanoyl-ACP (n-C10:0ACP) + proton + Malonyl-[acyl-carrier protein] → 3-Oxododecanoyl-[acyl-carrier protein] + acyl carrier protein + carbon dioxide | cytosol | 2.3.1.86 | (457424.5.peg.1727 and 457424.5.peg.1729 and 457424.5.peg.2758) or (457424.5.peg.2758 and 457424.5.peg.3186) or (457424.5.peg.2758 and 457424.5.peg.3673 and 457424.5.peg.3674) or (457424.5.peg.2758 and 457424.5.peg.4264) | -
3-oxoacyl-[acyl-carrier-protein] reductase (n-C12:0) | 3-Oxododecanoyl-[acyl-carrier protein] + proton + Nicotinamide adenine dinucleotide phosphate - reduced ⇌ (R)-3-Hydroxydodecanoyl-[acyl-carrier protein] + Nicotinamide adenine dinucleotide phosphate | cytosol | 1.1.1.100, 2.3.1.-, 2.3.1.85 | 457424.5.peg.1728 or 457424.5.peg.2215 or 457424.5.peg.4487 or 457424.5.peg.4626 | -
3-hydroxyacyl-[acyl-carrier-protein] dehydratase (n-C12:0) | (R)-3-Hydroxydodecanoyl-[acyl-carrier protein] → Water + trans-Dodec-2-enoyl-[acyl-carrier protein] | cytosol | 2.3.1.-, 2.3.1.85, 2.3.1.86 | 457424.5.peg.1805 | -
enoyl-[acyl-carrier-protein] reductase (NADH) (n-C12:0) | proton + Nicotinamide adenine dinucleotide - reduced + trans-Dodec-2-enoyl-[acyl-carrier protein] → Dodecanoyl-ACP (n-C12:0ACP) + Nicotinamide adenine dinucleotide | cytosol | 2.3.1.- | 457424.5.peg.1869 | -

Subsystem: Fatty acid synthesis